De Novo Triacylglycerol Biosynthesis TG(a-21:0/10:0/12:0) (SMP0037866, PW038769)

Organism: Homo sapiens
Category: Metabolic

Description:
A triglyceride (TG, triacylglycerol, TAG, or triacylglyceride) is an ester derived from glycerol and three fatty acids. Triglycerides are the main constituents of body fat in humans and other animals, as well as vegetable fat. They are also present in the blood to enable the bidirectional transference of adipose fat and blood glucose from the liver, and are a major component of human skin oils. (Wikipedia) De novo biosynthesis of triglycerides is also known as the phosphatidic acid pathway, and it is mainly associated with the liver and adipose tissue. All membrane-localized enzymes are coloured dark green in the image. First, dihydroxyacetone phosphate (or glycerone phosphate) from glycolysis is used by the cytosolic enzyme glycerol-3-phosphate dehydrogenase [NAD(+)] to synthesize sn-glycerol 3-phosphate. Second, the mitochondrial outer membrane enzyme glycerol-3-phosphate acyltransferase esterifies an acyl-group to the sn-1 position of sn-glycerol 3-phosphate to form 1-acyl-sn-glycerol 3-phosphate (lysophosphatidic acid or LPA). The next three steps are localized to the endoplasmic reticulum membrane. The enzyme 1-acyl-sn-glycerol-3-phosphate acyltransferase converts LPA into phosphatidic acid (1,2-diacyl-sn-glycerol 3-phosphate) by esterifying an acyl-group to the sn-2 position of the glycerol backbone. Next, magnesium-dependent phosphatidate phosphatase catalyzes the conversion of phosphatidic acid into diacylglycerol. Last, the enzyme diacylglycerol O-acyltransferase synthesizes triacylglycerol from diacylglycerol and a fatty acyl-CoA.

Reactions and transport:
1. NADH + Dihydroxyacetone phosphate + Hydrogen Ion => NAD + Glycerol 3-phosphate; catalysed by Glycerol-3-phosphate dehydrogenase [NAD(+)], cytoplasmic (GPD1)
2. Anteisoheneicosanoyl-CoA + Glycerol 3-phosphate => Coenzyme A + LPA(a-21:0/0:0); catalysed by Glycerol-3-phosphate acyltransferase 1, mitochondrial (GPAM)
3. LPA(a-21:0/0:0) + Decanoyl-CoA => Coenzyme A + PA(a-21:0/10:0); catalysed by 1-acyl-sn-glycerol-3-phosphate acyltransferase alpha (AGPAT1)
4. Water + PA(a-21:0/10:0) => DG(a-21:0/10:0/0:0) + Phosphate; catalysed by Phosphatidate phosphatase LPIN1 (LPIN1)
5. Lauroyl-CoA + DG(a-21:0/10:0/0:0) => Coenzyme A + TG(a-21:0/10:0/12:0); catalysed by Diacylglycerol O-acyltransferase 1 (DGAT1)

Linked pathways:
Glycolysis via Dihydroxyacetone phosphate

Proteins:
Glycerol-3-phosphate acyltransferase 1, mitochondrial (GPAM, Q9HCL2); Glycerol-3-phosphate dehydrogenase [NAD(+)], cytoplasmic (GPD1, P21695); 1-acyl-sn-glycerol-3-phosphate acyltransferase alpha (AGPAT1, Q99943); Diacylglycerol O-acyltransferase 1 (DGAT1, O75907); Phosphatidate phosphatase LPIN1 (LPIN1, Q14693)

Metabolites:
Anteisoheneicosanoyl-CoA; Coenzyme A; DG(a-21:0/10:0/0:0); Decanoyl-CoA; Dihydroxyacetone phosphate; Glycerol 3-phosphate; Hydrogen Ion; LPA(a-21:0/0:0); Lauroyl-CoA; NAD; NADH; PA(a-21:0/10:0); Phosphate; TG(a-21:0/10:0/12:0); Water

References:
PMID 18238778, PMID 21873652, PMID 16214399, PMID 8944226, PMID 24549054, PMID 7772607, PMID 14702039, PMID 17974005